One subsystem of AGORA2 Moraxella catarrhalis 7169, a genome-scale metabolic model of Moraxella catarrhalis 7169, version 2.01: 3 reactions and 5 genes.
Reactions are grouped by the subsystem they have in other AGORA2 strains.

reaction | equation | compartment | EC | gene rule | PMID
Superoxide Dismutase | 2 H+ + 2 superoxide -> Hydrogen peroxide + O2 | cytoplasm | 1.15.1.1 | E9G_RS04275 | -
hydrogen peroxide reductase (thioredoxin) | Hydrogen peroxide + Reduced thioredoxin -> 2 H2O + Oxidized thioredoxin | cytoplasm | 1.11.1.7 | E9G_RS08785 or WP_003659234.1 | -
Hydrogen-Peroxide:Hydrogen-Peroxide Oxidoreductase Ec:1.11.1.6 | 2 Hydrogen peroxide -> 2 H2O + O2 | cytoplasm | 1.11.1.6 | DQN50_RS06965 [WP_003657757.1] or E9G_RS00140 or E9G_RS00140 or DQN50_RS06965 [WP_003657757.1] | -

Subsystem: ROS detoxification